Nucleotide metabolism - Erysipelothrix sp. Poltava
KEGG pathway erv01232
Organism: Erysipelothrix sp. Poltava (Prokaryotes > Bacteria > other Bacillota > Erysipelothrix)
The steps and any description are KEGG's general ones. This genome's genes are matched to them by orthology.
Only part of this genome's gene assignments is listed here.
Class: Pathway map

[Deoxyribonucleotide biosynthesis, ADP/GDP/CDP/UDP => dATP/dGTP/dCTP/dUTP (module M00053, partly present)]
1) ADP => dADP. dADP + Thioredoxin disulfide + H2O <=> Thioredoxin + ADP (R02017, EC 1.17.4.1). Catalysed by ribonucleoside-diphosphate reductase alpha chain: nrdE (MX850_04285); ribonucleoside-diphosphate reductase beta chain: MX850_04275.
2) dADP <=> dATP. Reaction R01137.
3) New starting compound: GDP => dGDP. dGDP + Thioredoxin disulfide + H2O <=> GDP + Thioredoxin (R02019, EC 1.17.4.1). Catalysed by ribonucleoside-diphosphate reductase alpha chain: nrdE; ribonucleoside-diphosphate reductase beta chain: MX850_04275.
4) dGDP <=> dGTP. Reaction R01857.
5) New starting compound: CDP => dCDP. dCDP + Thioredoxin disulfide + H2O <=> Thioredoxin + CDP (R02024, EC 1.17.4.1). Catalysed by ribonucleoside-diphosphate reductase alpha chain: nrdE; ribonucleoside-diphosphate reductase beta chain: MX850_04275.
6) dCDP <=> dCTP. Reaction R02326.
7) New starting compound: UDP <=> dUDP. dUDP + Thioredoxin disulfide + H2O <=> Thioredoxin + UDP (R02018, EC 1.17.4.1). Catalysed by ribonucleoside-diphosphate reductase alpha chain: nrdE; ribonucleoside-diphosphate reductase beta chain: MX850_04275.
8) dUDP <=> dUTP. Reaction R02331.

[Further reactions]
  dTMP => dTDP. ATP + dTMP <=> ADP + dTDP (R02094, EC 2.7.4.9). Catalysed by dTMP kinase: tmk (MX850_07050).
  N6-(1,2-Dicarboxyethyl)-AMP => AMP. N6-(1,2-Dicarboxyethyl)-AMP <=> Fumarate + AMP (R01083, EC 4.3.2.2). Catalysed by adenylosuccinate lyase: MX850_02965.
  Hypoxanthine => IMP. IMP + Diphosphate <=> Hypoxanthine + 5-Phospho-alpha-D-ribose 1-diphosphate (R01132, EC 2.4.2.8). Catalysed by hypoxanthine phosphoribosyltransferase: hpt (MX850_07685).
  GMP => IMP. IMP + Ammonia + NADP+ <=> GMP + NADPH + H+ (R01134, EC 1.7.1.7). Catalysed by GMP reductase: guaC (MX850_07065).
  Guanine => GMP. GMP + Diphosphate <=> Guanine + 5-Phospho-alpha-D-ribose 1-diphosphate (R01229, EC 2.4.2.8). Catalysed by hypoxanthine phosphoribosyltransferase: hpt.
  Uracil => UMP. UMP + Diphosphate <=> Uracil + 5-Phospho-alpha-D-ribose 1-diphosphate (R00966, EC 2.4.2.9). Catalysed by pyrimidine operon attenuation protein / uracil phosphoribosyltransferase: pyrR (MX850_00665).
  Uridine => UMP. ATP + Uridine <=> ADP + UMP (R00964, EC 2.7.1.48). Catalysed by uridine kinase: udk (MX850_12130).
  Uridine => UMP. GTP + Uridine <=> GDP + UMP (R00968, EC 2.7.1.48). Catalysed by uridine kinase: udk.
  Uridine <=> Uracil. Uridine + Orthophosphate <=> Uracil + alpha-D-Ribose 1-phosphate (R01876, EC 2.4.2.2). Catalysed by pyrimidine-nucleoside phosphorylase: MX850_03360.
  Cytidine => CMP. ATP + Cytidine <=> ADP + CMP (R00513, EC 2.7.1.48). Catalysed by uridine kinase: udk.
  CMP <=> CDP. ATP + CMP <=> ADP + CDP (R00512, EC 2.7.4.25). Catalysed by CMP/dCMP kinase: MX850_03110.
  Cytidine => CMP. GTP + Cytidine <=> GDP + CMP (R00517, EC 2.7.1.48). Catalysed by uridine kinase: udk.
  Cytidine => Uridine. Cytidine + H2O <=> Uridine + Ammonia (R01878, EC 3.5.4.5). Catalysed by cytidine deaminase: cdd (MX850_03235).
  Cytidine <=> Cytosine. Cytidine + Orthophosphate <=> Cytosine + alpha-D-Ribose 1-phosphate (R02296, EC 2.4.2.2). Catalysed by pyrimidine-nucleoside phosphorylase: MX850_03360.
  dCMP => dUMP. dCMP + H2O <=> dUMP + Ammonia (R01663, EC 3.5.4.12). Catalysed by dCMP deaminase: MX850_11350.
  dUMP => dUDP. ATP + dUMP <=> ADP + dUDP (R02098, EC 2.7.4.9). Catalysed by dTMP kinase: tmk.
  dCMP <=> dCDP. ATP + dCMP <=> ADP + dCDP (R01665, EC 2.7.4.25). Catalysed by CMP/dCMP kinase: MX850_03110.
  Deoxycytidine => Deoxyuridine. Deoxycytidine + H2O <=> Deoxyuridine + Ammonia (R02485, EC 3.5.4.5). Catalysed by cytidine deaminase: cdd.
  Thymidine <=> Thymine. Thymidine + Orthophosphate <=> Thymine + 2-Deoxy-D-ribose 1-phosphate (R01570, EC 2.4.2.2). Catalysed by pyrimidine-nucleoside phosphorylase: MX850_03360.
  dTTP => dTMP. dTTP + H2O <=> dTMP + Diphosphate (R11323, EC 3.6.1.-). Catalysed by nucleoside triphosphate pyrophosphatase: MX850_05985.
  Xanthine => Xanthosine 5'-phosphate. Xanthosine 5'-phosphate + Diphosphate <=> Xanthine + 5-Phospho-alpha-D-ribose 1-diphosphate (R02142, EC 2.4.2.8). Catalysed by hypoxanthine phosphoribosyltransferase: hpt.
  UTP => UMP. UTP + H2O <=> UMP + Diphosphate (R00662, EC 3.6.1.-). Catalysed by nucleoside triphosphate pyrophosphatase: MX850_05985.
  CTP => CMP. CTP + H2O <=> CMP + Diphosphate (R00515, EC 3.6.1.-). Catalysed by nucleoside triphosphate pyrophosphatase: MX850_05985.
  XTP => Xanthosine 5'-phosphate. XTP + H2O <=> Xanthosine 5'-phosphate + Diphosphate (R02720, EC 3.6.1.66). Catalysed by XTP/dITP diphosphohydrolase: rdgB (MX850_00060).
  dITP => 2'-Deoxyinosine 5'-phosphate. dITP + H2O <=> 2'-Deoxyinosine 5'-phosphate + Diphosphate (R03531, EC 3.6.1.66). Catalysed by XTP/dITP diphosphohydrolase: rdgB.
